4 hydroxyphenylacetate catabolism in Salmonella enterica subsp. enterica serovar Typhimurium str. LT2
Subsystem of Published model STM_v1_0, a genome-scale metabolic model of Salmonella enterica subsp. enterica serovar Typhimurium str. LT2. It holds 5 reactions and 5 genes.
The model file names no subsystems; reactions are grouped by the subsystem or pathway that their identifiers have in BiGG, VMH, KEGG or MetaCyc, so a group may be only a fragment of its pathway.

reaction | equation | compartment | EC | gene rule | PMID
4HOXPACMON: 4 hydroxyphenylacetate 3 monooxygenase nadh | 4-Hydroxyphenylacetate + H + Nicotinamide-adenine-dinucleotide--reduced + O2 -> 3-4-Dihydroxyphenylacetate + H2O + Nicotinamide-adenine-dinucleotide | cytosol | 1.14.14.9 | hpaC [STM1098] or hpaB [STM1099] | -
34DHPACDO: 3 4 dihydroxyphenylacetate 2 3 dioxygenase | 3-4-Dihydroxyphenylacetate + O2 -> 2-Hydroxy-5-carboxymethylmuconate-Semialdehyde + H | cytosol | 1.13.11.15 | hpaD [STM1103] | -
4HOXPACMOF: 4 hydroxyphenylacetate 3 monooxygenase FADH2 | 4-Hydroxyphenylacetate + Flavin-adenine-dinucleotide-reduced + O2 -> 3-4-Dihydroxyphenylacetate + Flavin-adenine-dinucleotide-oxidized + H2O | cytosol | 1.14.14.9 | hpaB [STM1099] | -
2HH24DDH: 2hh24dd hydratase | 2-Hydroxyhepta-2-4-dienedioate + H2O -> 4-Hydroxy-2-ketopimelate | cytosol | - | hpaH [STM1105] | -
4H2KPILY: 4h2kpi Lyase | 4-Hydroxy-2-ketopimelate -> Pyruvate + Succinic-semialdehyde | cytosol | 4.1.2.52 | hpaI [STM1106] | -